119857.297 (emmamglass/PATHGENN): Glycerolipid metabolism
Organism: Francisella tularensis subsp. holarctica
5 reactions and 4 genes.
The model file names no subsystems; reactions are grouped by the subsystem or pathway that their identifiers have in BiGG, VMH, KEGG or MetaCyc, so a group may be only a fragment of its pathway.
Identifiers like ftl:FTL_1644 are KEGG genes, often of other species, which seem to stand in for this genome's matching genes.

reaction | equation | compartment | EC | gene rule | PMID
ATP:glycerol 3-phosphotransferase | Glycerol + ATP ⇌ Glycerol-3-phosphate + ADP + H+ | cytosol | 2.7.1.30 | ftl:FTL_1644 | -
Triacylglycerol acylhydrolase | Triglyceride + H2O ⇌ 1,2-Diacyl-sn-glycerol + Fatty acid + H+ | cytosol | 3.1.1.3 | metg:HT051_13910 | -
1,2-Diacyl-sn-glycerol 3-phosphate phosphohydrolase | H2O + 1,2-diacyl-sn-glycerol 3-phosphate ⇌ Phosphate + 1,2-Diacyl-sn-glycerol | cytosol | 3.1.3.4, 3.1.3.81 | ftl:FTL_1728 | -
Diacylglycerol Acylhydrolase | 1,2-Diacyl-sn-glycerol + H2O ⇌ Carboxylic acid + Glyceride + H+ | cytosol | 3.1.1.3, 3.1.1.79 | metg:HT051_13910 | -
D-Glyceraldehyde:Nad+ Oxidoreductase | H2O + NAD + D-Glyceraldehyde → NADH + 2 H+ + Glycerate | cytosol | 1.2.1.3 | ftu:FTT_0552 | -

Genes: ftl:FTL_1644, metg:HT051_13910, ftl:FTL_1728, ftu:FTT_0552